One subsystem of AGORA2 Salmonella enterica subsp enterica serovar Agona str 61 O 08, a genome-scale metabolic model of Salmonella enterica subsp enterica serovar Agona str 61 O 08, version 2.01: 7 reactions and 9 genes.

1. (S)-3-Hydroxybutanoyl-coa[c] 3-epimerase, EC 5.1.2.3
   (S)-3-hydroxybutanoyl-CoA(4-) <-> (R)-3-hydroxybutanoyl-CoA(4-)  (cytosol)
   Genes: (SA61_RS09430 or SA61_RS26345) or (SA61_RS26345 or SA61_RS09430)

2. (R)-3-Hydroxybutanoate:NAD+ oxidoreductase, EC 1.1.1.30
   (R)-3-hydroxybutyrate + NAD+ <-> Acetoacetate + H+ + NADH  (cytosol)
   Genes: SA61_RS07105

3. Glutaconyl-1-CoA carboxy-lyase
   Glutaconoyl-CoA <-> crotonoyl-CoA(4-) + CO2  (cytosol)
   Genes: WP_001180858.1

4. acyl-CoA dehydrogenase (butanoyl-CoA), EC 1.3.8.1
   crotonoyl-CoA(4-) + H+ + NADH <-> Butanoyl-CoA + NAD+  (cytosol)
   Genes: SA61_RS09945

5. glutaryl-CoA dehydrogenase, EC 1.3.8.6
   FAD + glutaryl-CoA(5-) + H+ -> crotonoyl-CoA(4-) + CO2 + FADH2  (cytosol)

6. succinate-semialdehyde dehydrogenase (NAD), reversible, EC 1.2.1.16, 1.2.1.24
   H2O + NAD+ + Succinic semialdehyde <-> 2 H+ + NADH + Succinate  (cytosol)
   Genes: (SA61_RS24560 or SA61_RS15355) or WP_000450729.1

7. succinate-semialdehyde dehydrogenase (NADP), reversible, EC 1.2.1.16
   H2O + NADP+ + Succinic semialdehyde <-> 2 H+ + NADPH + Succinate  (cytosol)
   Genes: SA61_RS07715

Subsystem: Butanoate metabolism